# Cardiolipin Biosynthesis CL(10:0/18:2(9Z,11Z)/21:0/23:0) (SMP0178787)

Organism: Homo sapiens
Category: Metabolic

## Description
Cardiolipin (CL) is an important component of the inner mitochondrial membrane where it constitutes about 20% of the total lipid composition. It is essential for the optimal function of numerous enzymes that are involved in mitochondrial energy metabolism (Wikipedia). Cardiolipin biosynthesis occurs mainly in the mitochondria, but there also exists an alternative synthesis route for CDP-diacylglycerol that takes place in the endoplasmic reticulum. This second route may supplement this pathway. All membrane-localized enzymes are coloured dark green in the image. First, dihydroxyacetone phosphate (or glycerone phosphate) from glycolysis is used by the cytosolic enzyme glycerol-3-phosphate dehydrogenase [NAD(+)] to synthesize sn-glycerol 3-phosphate. Second, the mitochondrial outer membrane enzyme glycerol-3-phosphate acyltransferase esterifies an acyl-group to the sn-1 position of sn-glycerol 3-phosphate to form 1-acyl-sn-glycerol 3-phosphate (lysophosphatidic acid or LPA). Third, the enzyme 1-acyl-sn-glycerol-3-phosphate acyltransferase converts LPA into phosphatidic acid (PA or 1,2-diacyl-sn-glycerol 3-phosphate) by esterifying an acyl-group to the sn-2 position of the glycerol backbone. PA is then transferred to the inner mitochondrial membrane to continue cardiolipin synthesis. Fourth, magnesium-dependent phosphatidate cytidylyltransferase catalyzes the conversion of PA into CDP-diacylglycerol. Fifth, CDP-diacylglycerol--glycerol-3-phosphate 3-phosphatidyltransferase synthesizes phosphatidylglycerophosphate (PGP). Sixth, phosphatidylglycerophosphatase and protein-tyrosine phosphatase dephosphorylates PGP to form phosphatidylglycerol (PG). Last, cardiolipin synthase catalyzes the synthesis of cardiolipin by transferring a phosphatidyl group from a second CDP-diacylglycerol to PG. It requires a divalent metal cation cofactor.

## References
PMID 16678169, PMID 21173190, PMID 22409430, PMID 18238778, PMID 16460752, PMID 24549054, PMID 7772607, PMID 14702039, PMID 17974005